Cyanoamino acid metabolism in an organism or community that the file does not name
Subsystem of new_model_v2 (LewisLabUCSD/celegans_reconciliation), a genome-scale metabolic model of an organism or community that the file does not name. It holds 7 reactions and 10 genes.

reaction | equation | compartment | EC | gene rule | PMID
cyanide conversion to alpha-Aminopropiononitrile | Acetaldehyde + Ammonium + Hydrogen cyanide ⇌ H2O + alpha-Aminopropiononitrile | cytosol | - | unknown gene | -
alpha-Aminopropiononitrile aminohydrolase | 2 H2O + alpha-Aminopropiononitrile ⇌ Ammonium + L-Alanine | cytosol | - | ZK1058.6 | -
L-cysteine hydrogen-sulfide-lyase (adding HCN) | L-Cysteine + Hydrogen cyanide ⇌ H+ + Hydrogen sulfide + Beta cyanoalanine | mitochondrion | - | K10H10.2 | -
beta cyanoalanine transport to and from mitochondrion | Beta cyanoalanine [mitochondrion] ⇌ Beta cyanoalanine [cytosol] | several | - | ND | -
(5-Glutamyl)-peptide:amino-acid 5-glutamyltransferase | H+ + L-Glutamate + Beta cyanoalanine ⇌ H2O + gamma-Glutamyl-beta-cyanoalanine | cytosol | - | C53D5.5 or H14N18.4 or T03D8.6 or T19H12.6 or Y7A9A.1 or Y97E10AR.2 | -
gamma-glutamyl-beta-cyanoalanine demand | gamma-Glutamyl-beta-cyanoalanine → | cytosol | - | NA | -
beta cyanoalanine transport to and from cytosol | Beta cyanoalanine [extracellular space] ⇌ Beta cyanoalanine [cytosol] | several | - | ND | -

Genes: ZK1058.6, C53D5.5, H14N18.4, T03D8.6, T19H12.6, Y7A9A.1, Y97E10AR.2, K10H10.2, NA, ND